Methylglyoxal Metabolism in Mycobacterium abscessus
Subsystem of EMBL GEMs Mycobacterium abscessus, a genome-scale metabolic model of Mycobacterium abscessus. It holds 5 reactions and 5 genes.
The model file names no subsystems; reactions are grouped by the subsystem or pathway that their identifiers have in BiGG, VMH, KEGG or MetaCyc, so a group may be only a fragment of its pathway.

- H2O + (R)-S-Lactoylglutathione -> Reduced glutathione + H+ + D-Lactate in the cytosol. Hydroxyacylglutathione hydrolase (EC 3.1.2.6), encoded by YP_001701167.1 or YP_001703606.1.
- Dihydroxyacetone phosphate -> Methylglyoxal + Phosphate in the cytosol. Methylglyoxal synthase (EC 4.2.3.3), encoded by YP_001704613.1 (can also be spontaneous).
- H+ + Methylglyoxal + Nicotinamide adenine dinucleotide phosphate - reduced -> Acetol + Nicotinamide adenine dinucleotide phosphate in the cytosol. Aldose reductase (methylglyoxal) (EC 1.1.1.-), encoded by YP_001702268.1 or YP_001703673.1.
- H+ + Methylglyoxal + Nicotinamide adenine dinucleotide - reduced -> D-Lactaldehyde + Nicotinamide adenine dinucleotide in the cytosol. D-Lactaldehyde:NAD+ 1-oxidoreductase (EC 1.1.1.79), no gene assigned.
- H+ + Methylglyoxal + Nicotinamide adenine dinucleotide phosphate - reduced -> L-Lactaldehyde + Nicotinamide adenine dinucleotide phosphate in the cytosol. L-Lactaldehyde:NADP+ 1-oxidoreductase (EC 1.2.1.49), no gene assigned.

Genes: YP_001702268.1, YP_001703673.1, YP_001701167.1, YP_001703606.1, YP_001704613.1